Lactobacillus harbinensis DSM 16991 (Tjmoutinho/Lactobacillus): Pyruvate metabolism
Organism: Schleiferilactobacillus harbinensis DSM 16991
9 reactions and 14 genes.
The model file names no subsystems; reactions are grouped by the subsystem or pathway that their identifiers have in BiGG, VMH, KEGG or MetaCyc, so a group may be only a fragment of its pathway.

- 2 Cytochrome c3+ + D-Lactate <=> Pyruvate + 2 H+ + 2 Cytochrome c2+ in the cytosol. (R)-Lactate:ferricytochrome-c 2-oxidoreductase (EC 1.1.2.4), encoded by 1122147_._3_._peg_._1502 or 1122147_._3_._peg_._420.
- O2 + Phosphate + Pyruvate + H+ => CO2 + H2O2 + Acetylphosphate in the cytosol. Pyruvate:oxygen 2-oxidoreductase (phosphorylating) (EC 1.2.3.3), encoded by 1122147_._3_._peg_._1010 or 1122147_._3_._peg_._2722 or 1122147_._3_._peg_._935.
- NAD + D-Lactate <=> NADH + Pyruvate + H+ in the cytosol. (R)-Lactate:NAD+ oxidoreductase (EC 1.1.1.28), encoded by (1122147_._3_._peg_._1502 or 1122147_._3_._peg_._420) or (1122147_._3_._peg_._1502 or 1122147_._3_._peg_._420).
- 2 Cytochrome c3+ + L-Lactate <=> Pyruvate + 2 H+ + 2 Cytochrome c2+ in the cytosol. (S)-Lactate:ferricytochrome-c 2-oxidoreductase (EC 1.1.2.3), encoded by 1122147_._3_._peg_._1204 or 1122147_._3_._peg_._2248 or 1122147_._3_._peg_._2729.
- Acetyl-CoA + Formate <=> CoA + Pyruvate in the cytosol. Acetyl-CoA:formate C-acetyltransferase (EC 2.3.1.54), encoded by 1122147_._3_._peg_._200 or 1122147_._3_._peg_._201.
- Oxaloacetate + H+ => CO2 + Pyruvate in the cytosol. oxaloacetate carboxy-lyase (pyruvate-forming) (EC 1.1.1.38, 1.1.1.40, 4.1.1.112), encoded by 1122147_._3_._peg_._1385.
- NAD + L-Malate => NADH + CO2 + Pyruvate in the cytosol. (S)-malate:NAD+ oxidoreductase (decarboxylating) (EC 1.1.1.38, 1.1.1.39), encoded by 1122147_._3_._peg_._2081.
- NADP + L-Malate => NADPH + CO2 + Pyruvate in the cytosol. (S)-Malate:NADP+ oxidoreductase(oxaloacetate-decarboxylating) (EC 1.1.1.40), encoded by 1122147_._3_._peg_._2642.
- L-Lactate <=> Formate + Acetaldehyde in the cytosol. (S)-lactate acetaldehyde-lyase (formate-forming) (EC 4.1.2.36), encoded by 1122147_._3_._peg_._2598.